One subsystem of model_1 (rafaefarrukh/BSc_Thesis), a genome-scale metabolic model of an organism or community that the file does not name: 3 reactions and 2 genes.
The model file names no subsystems; reactions are grouped by the subsystem or pathway that their identifiers have in BiGG, VMH, KEGG or MetaCyc, so a group may be only a fragment of its pathway.

reaction | equation | compartment | EC | gene rule | PMID
Glutathione peroxidase | 2 Reduced glutathione + Hydrogen peroxide => Oxidized glutathione + 2 H2O | extracellular space | 1.11.1.9 | BHNFPM_00014 | -
Glutathione peridoxase | 2 Reduced glutathione + Hydrogen peroxide => Oxidized glutathione + 2 H2O | cytosol | 1.11.1.9 | BHNFPM_00014 | -
Glutathione hydralase (periplasmic) | Reduced glutathione + H2O => Cys Gly + L-Glutamate | cytosol | 3.4.19.13 | BHNFPM_03760 | -

Subsystem: Glutathione metabolism